One subsystem of AGORA2 Pseudomonas fluorescens SS101, a genome-scale metabolic model of Pseudomonas fluorescens SS101, version 2.01: 18 reactions and 40 genes.
Reactions are grouped by the subsystem they have in other AGORA2 strains.

- L-Arogenate + H+ -> CO2 + H2O + L-phenylalanine in the cytoplasm. L-Arogenate hydro-lyase (EC 4.2.1.51), encoded by 1038924.3.1497_14.peg. MetaNetX MNXR8552.
- O2 + L-phenylalanine + 5,6,7,8-tetrahydrobiopterin -> 6,7-dihydrobiopterin + H2O + L-tyrosine in the cytoplasm. L-Phenylalanine,tetrahydrobiopterin:oxygen oxidoreductase (EC 1.14.16.1), encoded by PFLSS101_RS08210. MetaNetX MNXR83662.
- 2-Oxoglutarate + L-phenylalanine <-> L-glutamate + keto-phenylpyruvate in the cytoplasm. Phenylalanine Transaminase (EC 2.6.1.1, 2.6.1.42, 2.6.1.5, 2.6.1.57, 2.6.1.58, 2.6.1.9), encoded by 1038924.3.1613_17.peg or 1038924.3.1695_21.peg or 1038924.3.1798_21.peg or 1038924.3.1806_21.peg or 1038924.3.2144_21.peg or 1038924.3.2264_21.peg or 1038924.3.2286_21.peg or 1038924.3.2384_21.peg or 1038924.3.3422_16.peg or 1038924.3.3659_21.peg or 1038924.3.3827_21.peg or 1038924.3.3905_21.peg or 1038924.3.4283_21.peg or 1038924.3.4327_19.peg or 1038924.3.4427_21.peg or 1038924.3.4501_21.peg or 1038924.3.5126_21.peg or 1038924.3.5236_21.peg or 1038924.3.901_20.peg. Rhea 25155; KEGG R00694; MetaNetX MNXR102631.
- O2 + keto-phenylpyruvate -> 2-Hydroxyphenylacetate + CO2 in the cytoplasm. Phenylpyruvate:Oxygen Oxidoreductase (Hydroxylating, Decarboxylating) (EC 1.13.11.27), encoded by PFLSS101_RS03790 or PFLSS101_RS13565. Rhea 31110; KEGG R01372; MetaNetX MNXR103126.
- O2 + L-phenylalanine + 5,6,7,8-tetrahydrobiopterin -> 4a-hydroxytetrahydrobiopterin + L-tyrosine in the cytoplasm. L-Phenylalanine, Tetrahydrobiopterin:Oxygen Oxidoreductase (4-Hydroxylating), encoded by PFLSS101_RS08210. Rhea 15904; KEGG R01518; MetaNetX MNXR102633.
- H+ + L-phenylalanine -> CO2 + 2-phenylethanamine in the cytoplasm. L-Phenylalanine Carboxy-Lyase (EC 4.1.1.28, 4.1.1.53), encoded by PFLSS101_RS20980. Rhea 19720; KEGG R00699; MetaNetX MNXR102650.
- D-Erythrose 4-phosphate + H2O + Phosphoenolpyruvate -> 2-Dehydro-3-deoxy-D-arabino-heptonate 7-phosphate + phosphate in the cytoplasm. 3-deoxy-D-arabino-heptulosonate 7-phosphate synthetase (EC 4.1.2.15), encoded by unknown gene and PFLSS101_RS18015 and (PFLSS101_RS18105 or PFLSS101_RS16550). MetaNetX MNXR1486.
- 2-Dehydro-3-deoxy-D-arabino-heptonate 7-phosphate -> 3-Dehydroquinate + phosphate in the cytoplasm. 3-dehydroquinate synthase (EC 4.2.3.4), encoded by PFLSS101_RS24235. MetaNetX MNXR1594.
- 3-Dehydroquinate -> 3-Dehydroshikimate + H2O in the cytoplasm. 3-dehydroquinate dehydratase, irreversible (EC 4.2.1.10), encoded by PFLSS101_RS03805 or PFLSS101_RS23285. MetaNetX MNXR55233.
- 3-Dehydroshikimate + H+ + NADPH <-> NADP+ + Shikimate in the cytoplasm. shikimate dehydrogenase (EC 1.1.1.25), encoded by PFLSS101_RS26225 or PFLSS101_RS03800 or PFLSS101_RS16805. MetaNetX MNXR55917.
- ATP + Shikimate -> ADP + H+ + Shikimate 5-phosphate in the cytoplasm. shikimate kinase (EC 2.7.1.71), encoded by 1038924.3.421_1.peg. MetaNetX MNXR4842.
- Phosphoenolpyruvate + Shikimate 5-phosphate <-> 5-O-(1-Carboxyvinyl)-3-phosphoshikimate + phosphate in the cytoplasm. 3-phosphoshikimate 1-carboxyvinyltransferase (EC 2.5.1.19), encoded by 1038924.3.1614_23.peg or 1038924.3.2404.peg. MetaNetX MNXR4464.
- 5-O-(1-Carboxyvinyl)-3-phosphoshikimate -> chorismate + phosphate in the cytoplasm. chorismate synthase (EC 4.2.3.5), encoded by 1038924.3.3540_9.peg. MetaNetX MNXR1160.
- chorismate -> Prephenate in the cytoplasm. chorismate mutase (EC 5.4.99.5), encoded by 1038924.3.1612_10_13.peg. MetaNetX MNXR1159.
- L-Arogenate + Oxaloacetate <-> L-aspartate + Prephenate in the cytoplasm. L-arogenate:2-oxoglutarate aminotransferase (EC 2.6.1.57), encoded by 1038924.3.1613_17.peg or 1038924.3.1695_21.peg or 1038924.3.1798_21.peg or 1038924.3.1806_21.peg or 1038924.3.2144_21.peg or 1038924.3.2264_21.peg or 1038924.3.2286_21.peg or 1038924.3.2384_21.peg or 1038924.3.3422_16.peg or 1038924.3.3659_21.peg or 1038924.3.3827_21.peg or 1038924.3.3905_21.peg or 1038924.3.4283_21.peg or 1038924.3.4327_19.peg or 1038924.3.4427_21.peg or 1038924.3.4501_21.peg or 1038924.3.5126_21.peg or 1038924.3.5236_21.peg or 1038924.3.901_20.peg. MetaNetX MNXR8691.
- H+ + Prephenate -> CO2 + H2O + keto-phenylpyruvate in the cytoplasm. prephenate dehydratase (EC 4.2.1.51), encoded by 1038924.3.1497_14.peg or 1038924.3.1612_10_13.peg. MetaNetX MNXR4404.
- 4-Hydroxy-2-oxopentanoate -> Acetaldehyde + Pyruvate in the cytoplasm. 4-hydroxy-2-oxopentanoate aldolase (EC 4.1.3.39), encoded by PFLSS101_RS24765. MetaNetX MNXR2997.
- Pyrroloquinoline-quinone + Quinate -> 3-Dehydroquinate + Reduced pyrroloquinoline-quinone in the cytoplasm. Quinate:pyrroloquinoline-quinone 5-oxidoreductase (EC 1.1.99.25), encoded by PFLSS101_RS16115. MetaNetX MNXR84091.

Subsystem: Phenylalanine metabolism